Tyrosine, Tryptophan, and Phenylalanine Metabolism in an organism or community that the file does not name
Subsystem of 2024_论文复原_纠正版 (nk17111025-hub/ATCC23270-GEM), a genome-scale metabolic model of an organism or community that the file does not name. It holds 14 reactions and 13 genes.
The model file names no subsystems; reactions are grouped by the subsystem or pathway that their identifiers have in BiGG, VMH, KEGG or MetaCyc, so a group may be only a fragment of its pathway.

1. anthranilate phosphoribosyltransferase, EC 2.4.2.18
   Anthranilate + PRPP => Pyrophosphate + N-5-Phospho-D-ribosylanthranilate  (cytosol)
   Genes: AFE_3243

2. 2-dehydro-3-deoxyphosphoheptonate aldolase, EC 2.5.1.54
   H2O + Phosphoenolpyruvate + D-Erythrose_4-phosphate => Orthophosphate + 2-Dehydro-3-deoxy-D-arabino-heptonate_7-phosphate  (cytosol)
   Genes: AFE_2671 or AFE_0899

3. 3-dehydroquinate synthase, EC 4.2.3.4
   2-Dehydro-3-deoxy-D-arabino-heptonate_7-phosphate => Orthophosphate + 3-Dehydroquinate  (cytosol)
   Genes: AFE_0733

4. indole-3-glycerol-phosphate synthase, EC 4.1.1.48
   h + 1-2-Carboxyphenylamino-1-deoxy-D-ribulose_5-phosphate <=> H2O + CO2 + 1-Indol-3-ylglycerol_3-phosphate  (cytosol)
   Genes: AFE_3242

5. tryptophan synthase (indoleglycerol phosphate), EC 4.1.2.8, 4.2.1.20
   1-Indol-3-ylglycerol_3-phosphate <=> D-Glyceraldehyde_3-phosphate + Indole  (cytosol)
   Genes: AFE_2068

6. tryptophan synthase (indole), EC 4.2.1.122, 4.2.1.20
   L-Serine + Indole <=> H2O + L-Tryptophan  (cytosol)
   Genes: AFE_2068 and AFE_2069

7. shikimate-kinase, EC 2.7.1.71
   ATP + Shikimate => h + ADP + Shikimate_3-phosphate  (cytosol)
   Genes: AFE_0734

8. 3-phosphoshikimate 1-carboxyvinyltransferase, EC 2.5.1.19
   Phosphoenolpyruvate + Shikimate_3-phosphate <=> Orthophosphate + 5-O-1-Carboxyvinyl-3-phosphoshikimate  (cytosol)
   Genes: AFE_0901

9. chorismate synthase, EC 4.2.3.5
   5-O-1-Carboxyvinyl-3-phosphoshikimate => Orthophosphate + Chorismate  (cytosol)
   Genes: AFE_1972

10. chorismate mutase, EC 5.4.99.5
   Chorismate <=> Prephenate  (cytosol)
   Genes: AFE_0897

11. prephenate dehydrogenase, EC 1.3.1.12
   NAD + Prephenate => CO2 + NADH + 3-4-Hydroxyphenylpyruvate  (cytosol)
   Genes: AFE_0900

12. tyrosine transaminase, EC 2.6.1.1, 2.6.1.5, 2.6.1.57
   L-Glutamate + 3-4-Hydroxyphenylpyruvate <=> 2-Oxoglutarate + L-Tyrosine  (cytosol)
   Genes: AFE_2022

13. phenylalanine transaminase, EC 2.6.1.1, 2.6.1.5, 2.6.1.57
   2-Oxoglutarate + L-Phenylalanine <=> L-Glutamate + Phenylpyruvate  (cytosol)
   Genes: AFE_2022

14. prephenate dehydratase, EC 4.2.1.51, 4.2.1.91
   h + Prephenate => H2O + CO2 + Phenylpyruvate  (cytosol)
   Genes: AFE_0897